One subsystem of Lactobacillus buchneri NRRL B-30929 (jmcamza/biotech-strains-gems), a genome-scale metabolic model of an organism or community that the file does not name: 4 reactions and 2 genes.
The model file names no subsystems; reactions are grouped by the subsystem or pathway that their identifiers have in BiGG, VMH, KEGG or MetaCyc, so a group may be only a fragment of its pathway.

1. Catechol 2 3 dioxygenase, EC 1.13.11.2
   O2 + Catechol → 2-Hydroxymuconate semialdehyde  (cytosol)

2. 2 Hydroxymuconate semialdehyde, EC 1.2.1.85
   H2O + NAD+ + 2-Hydroxymuconate semialdehyde → 3 H+ + NADH + 2-Hydroxymuconate  (cytosol)

3. 4 oxalocrotonate tautomerase, EC 5.3.2.6
   2-Hydroxymuconate ⇌ 4-oxalocrotonate  (cytosol)
   Genes: WP_013727873.1

4. 4 oxalocrotonate decarboxylase
   H+ + 4-oxalocrotonate → CO2 + 2-Oxopent-4-enoate  (cytosol)
   Genes: WP_013727469.1

Subsystem: Aromatic Compounds Degradation, Toluene Pathway